# Thiamine metabolism - Francisella sp. LA112445
KEGG pathway frl00730
Organism: Francisella sp. LA112445 (Prokaryotes > Bacteria > other Gammaproteobacteria > Francisella)
The steps and any description are KEGG's general ones. This genome's genes are matched to them by orthology.
Class: Metabolism > Metabolism of cofactors and vitamins

## Reactions
  Thiamin monophosphate => Thiamine. Thiamin monophosphate + H2O <=> Thiamine + Orthophosphate (R02135, EC 3.1.3.100). Catalysed by ribosome biogenesis GTPase / thiamine phosphate phosphatase: rsgA (FIP56_03265).
  Thiamine => Thiamin diphosphate. ATP + Thiamine <=> AMP + Thiamin diphosphate (R00619, EC 2.7.6.2). Catalysed by thiamine pyrophosphokinase: FIP56_05885.
  Thiamin diphosphate => Thiamin monophosphate. Thiamin diphosphate + H2O <=> Thiamin monophosphate + Orthophosphate (R00615, EC 3.6.1.-). Catalysed by ribosome biogenesis GTPase / thiamine phosphate phosphatase: rsgA.
  Thiamin diphosphate => Thiamin triphosphate. Thiamin diphosphate + ADP <=> Thiamin triphosphate + AMP (R11319, EC 2.7.4.3). Catalysed by adenylate kinase: FIP56_04880.
  D-Glyceraldehyde 3-phosphate + Pyruvate => 1-Deoxy-D-xylulose 5-phosphate. Pyruvate + D-Glyceraldehyde 3-phosphate <=> 1-Deoxy-D-xylulose 5-phosphate + CO2 (R05636, EC 2.2.1.7). Catalysed by 1-deoxy-D-xylulose-5-phosphate synthase: FIP56_05815.
  [Enzyme]-cysteine + L-Cysteine => [Enzyme]-S-sulfanylcysteine. [Enzyme]-cysteine + L-Cysteine <=> [Enzyme]-S-sulfanylcysteine + L-Alanine (R07460, EC 2.8.1.7). Catalysed by cysteine desulfurase: FIP56_03935, FIP56_07855.
